AGORA2 Streptococcus agalactiae LMG 15094: Transport, extracellular (part 1 of 3)
Organism: Streptococcus agalactiae LMG 15094
460 reactions and 129 genes.

reaction | equation | compartment | EC | gene rule | PMID
1HIBUPGLU_St2: Glucuronate transport in via proton symport (in),1-hydroxy S-ibuprofen-glucuronide | 1-hydroxy S-ibuprofen-glucuronide [extracellular space] + H+ [extracellular space] → 1-hydroxy S-ibuprofen-glucuronide [cytosol] + H+ [cytosol] | several | - | - | -
1HIBUP_Ste: beta-glucuronidase reaction product export,1-hydroxy S-ibuprofen | 1-hydroxy S-ibuprofen [cytosol] → 1-hydroxy S-ibuprofen [extracellular space] | several | - | - | -
1HMDGLUCt2: Glucuronate transport in via proton symport 1-OH-midazolam-glucuronide | 1-OH-midazolam-glucuronide [extracellular space] + H+ [extracellular space] → 1-OH-midazolam-glucuronide [cytosol] + H+ [cytosol] | several | - | - | -
1OHMDZte: beta-glucuronidase reaction product export 1-OH-midazolam | 1-OH-midazolam [cytosol] → 1-OH-midazolam [extracellular space] | several | - | - | -
2HATVACIDGLUCt2: Glucuronate transport in via proton symport 2-hydroxy-atorvastatin-acyl-glucuronide | 2-hydroxy-atorvastatin-acyl-glucuronide [extracellular space] + H+ [extracellular space] → 2-hydroxy-atorvastatin-acyl-glucuronide [cytosol] + H+ [cytosol] | several | - | - | -
2HATVACIDte: beta-glucuronidase reaction product export 2-hydroxy-atorvastatin-acid / ortho-hydroxy-atorvastatin acid | 2-hydroxy-atorvastatin-acid / ortho-hydroxy-atorvastatin acid [cytosol] → 2-hydroxy-atorvastatin-acid / ortho-hydroxy-atorvastatin acid [extracellular space] | several | - | - | -
2HATVLACGLUCt2: Glucuronate transport in via proton symport 2-hydroxy-atorvastatin-lactone-glucuronide | 2-hydroxy-atorvastatin-lactone-glucuronide [extracellular space] + H+ [extracellular space] → 2-hydroxy-atorvastatin-lactone-glucuronide [cytosol] + H+ [cytosol] | several | - | - | -
2HATVLACte: beta-glucuronidase reaction product export 2-hydroxy-atorvastatin-lactone / ortho-hydroxy-atorvastatin lactone | 2-hydroxy-atorvastatin-lactone / ortho-hydroxy-atorvastatin lactone [cytosol] → 2-hydroxy-atorvastatin-lactone / ortho-hydroxy-atorvastatin lactone [extracellular space] | several | - | - | -
2HIBUPGLU_St2: Glucuronate transport in via proton symport (in),2-hydroxy S-ibuprofen-glucuronide | 2-hydroxy S-ibuprofen-glucuronide [extracellular space] + H+ [extracellular space] → 2-hydroxy S-ibuprofen-glucuronide [cytosol] + H+ [cytosol] | several | - | - | -
2HIBUP_Ste: beta-glucuronidase reaction product export,2-hydroxy-S-ibuprofen | 2-hydroxy-S-ibuprofen [cytosol] → 2-hydroxy-S-ibuprofen [extracellular space] | several | - | - | -
2OH_CBZ_GLCt2: Glucuronate transport in via proton symport 2-Hydroxy Carbamazepine Glucuronide | 2-Hydroxy Carbamazepine Glucuronide [extracellular space] + H+ [extracellular space] → 2-Hydroxy Carbamazepine Glucuronide [cytosol] + H+ [cytosol] | several | - | - | -
2OH_CBZte: beta-glucuronidase reaction product export 2-Hydroxycarbamazepine | 2-Hydroxycarbamazepine [cytosol] → 2-Hydroxycarbamazepine [extracellular space] | several | - | - | -
2OH_MTZ_GLCt2: Glucuronate transport in via proton symport 2-Hydroxymetronidazole Glucuronide | 2-Hydroxymetronidazole Glucuronide [extracellular space] + H+ [extracellular space] → 2-Hydroxymetronidazole Glucuronide [cytosol] + H+ [cytosol] | several | - | - | -
2OH_MTZte: beta-glucuronidase reaction product export 2-Hydroxymetronidazole | 2-Hydroxymetronidazole [cytosol] → 2-Hydroxymetronidazole [extracellular space] | several | - | - | -
3HIBUPGLU_St2: Glucuronate transport in via proton symport (in),3-hydroxy S-ibuprofen-glucuronide | 3-hydroxy S-ibuprofen-glucuronide [extracellular space] + H+ [extracellular space] → 3-hydroxy S-ibuprofen-glucuronide [cytosol] + H+ [cytosol] | several | - | - | -
3HIBUP_Ste: beta-glucuronidase reaction product export,3-hydroxy S-ibuprofen | 3-hydroxy S-ibuprofen [cytosol] → 3-hydroxy S-ibuprofen [extracellular space] | several | - | - | -
3MEACMPte: beta-glucuronidase reaction product export 3-methoxy-acetaminophen | 3-methoxy-acetaminophen [cytosol] → 3-methoxy-acetaminophen [extracellular space] | several | - | - | -
3OH_CBZ_GLCt2: Glucuronate transport in via proton symport 3-Hydroxy Carbamazepine Glucuronide | 3-Hydroxy Carbamazepine Glucuronide [extracellular space] + H+ [extracellular space] → 3-Hydroxy Carbamazepine Glucuronide [cytosol] + H+ [cytosol] | several | - | - | -
3OH_CBZte: beta-glucuronidase reaction product export 3-Hydroxycarbamazepine | 3-Hydroxycarbamazepine [cytosol] → 3-Hydroxycarbamazepine [extracellular space] | several | - | - | -
3OH_DLOR_GLCt2: Glucuronate transport in via proton symport 3-Hydroxydesloratadine Glucuronide | 3-Hydroxydesloratadine Glucuronide [extracellular space] + H+ [extracellular space] → 3-Hydroxydesloratadine Glucuronide [cytosol] + H+ [cytosol] | several | - | - | -
3OH_DLORte: beta-glucuronidase reaction product export 3-Hydroxydesloratadine | 3-Hydroxydesloratadine [cytosol] → 3-Hydroxydesloratadine [extracellular space] | several | - | - | -
3OH_MDEA_GLCt2: Glucuronate transport in via proton symport 3-Hydroxy N-Desethylamiodarone Glucuronide (3-Hydroxy_MDEA_Glc) (M15) | 3-Hydroxy N-Desethylamiodarone Glucuronide (3-Hydroxy_MDEA_Glc) (M15) [extracellular space] + H+ [extracellular space] → 3-Hydroxy N-Desethylamiodarone Glucuronide (3-Hydroxy_MDEA_Glc) (M15) [cytosol] + H+ [cytosol] | several | - | - | -
3OH_MDEAte: beta-glucuronidase reaction product export 3-Hydroxy N-Desethylamiodarone (3-Hydroxy_MDEA) (M8) | 3-Hydroxy N-Desethylamiodarone (3-Hydroxy_MDEA) (M8) [cytosol] → 3-Hydroxy N-Desethylamiodarone (3-Hydroxy_MDEA) (M8) [extracellular space] | several | - | - | -
3OH_MXN_GLCt2: Glucuronate transport in via proton symport 3-Hydroxymorphinan O-Glucuronide | 3-Hydroxymorphinan O-Glucuronide [extracellular space] + H+ [extracellular space] → 3-Hydroxymorphinan O-Glucuronide [cytosol] + H+ [cytosol] | several | - | - | -
3OH_MXNte: beta-glucuronidase reaction product export 3-Hydroxymorphinan | 3-Hydroxymorphinan [cytosol] → 3-Hydroxymorphinan [extracellular space] | several | - | - | -
4DH_TPNO_1GLCt2: Glucuronate transport in via proton symport 4-Dehydroxytempol 1-O-Glucuronide | 4-Dehydroxytempol 1-O-Glucuronide [extracellular space] + H+ [extracellular space] → 4-Dehydroxytempol 1-O-Glucuronide [cytosol] + H+ [cytosol] | several | - | - | -
4DH_TPNOte: beta-glucuronidase reaction product export 4-Dehydroxytempol | 4-Dehydroxytempol [cytosol] → 4-Dehydroxytempol [extracellular space] | several | - | - | -
4HMDGLUCt2: Glucuronate transport in via proton symport 4-OH-midazolam-glucuronide | 4-OH-midazolam-glucuronide [extracellular space] + H+ [extracellular space] → 4-OH-midazolam-glucuronide [cytosol] + H+ [cytosol] | several | - | - | -
4OHMDZte: beta-glucuronidase reaction product export 4-OH-midazolam | 4-OH-midazolam [cytosol] → 4-OH-midazolam [extracellular space] | several | - | - | -
4OH_DCF_GLCt2: Glucuronate transport in via proton symport 4-Hydroxydiclofenac Glucuronide | 4-Hydroxydiclofenac Glucuronide [extracellular space] + H+ [extracellular space] → 4-Hydroxydiclofenac Glucuronide [cytosol] + H+ [cytosol] | several | - | - | -
4OH_DCFte: beta-glucuronidase reaction product export 4-Hydroxydiclofenac | 4-Hydroxydiclofenac [cytosol] → 4-Hydroxydiclofenac [extracellular space] | several | - | - | -
4OH_KP_GLCt2: Glucuronate transport in via proton symport 4-Hydroxybenzyl Ketoprofen Glucuronide | 4-Hydroxybenzyl Ketoprofen Glucuronide [extracellular space] + H+ [extracellular space] → 4-Hydroxybenzyl Ketoprofen Glucuronide [cytosol] + H+ [cytosol] | several | - | - | -
4OH_KPte: beta-glucuronidase reaction product export 4-Hydroxybenzyl Ketoprofen | 4-Hydroxybenzyl Ketoprofen [cytosol] → 4-Hydroxybenzyl Ketoprofen [extracellular space] | several | - | - | -
4OH_LEVOLE_GLCt2: Glucuronate transport in via proton symport 4-Hydroxy Levamisole Glucuronide | 4-Hydroxy Levamisole Glucuronide [extracellular space] + H+ [extracellular space] → 4-Hydroxy Levamisole Glucuronide [cytosol] + H+ [cytosol] | several | - | - | -
4OH_LEVOLEte: beta-glucuronidase reaction product export 4-Hydroxy Levamisole (M1) | 4-Hydroxy Levamisole (M1) [cytosol] → 4-Hydroxy Levamisole (M1) [extracellular space] | several | - | - | -
4OH_METH_GLCt2: Glucuronate transport in via proton symport 4-Hydroxymethamphetamine Glucuronide | 4-Hydroxymethamphetamine Glucuronide [extracellular space] + H+ [extracellular space] → 4-Hydroxymethamphetamine Glucuronide [cytosol] + H+ [cytosol] | several | - | - | -
4OH_METHte: beta-glucuronidase reaction product export 4-Hydroxymethamphetamine | 4-Hydroxymethamphetamine [cytosol] → 4-Hydroxymethamphetamine [extracellular space] | several | - | - | -
4OH_PROPL_GLCt2: Glucuronate transport in via proton symport 4-Hydroxypropranolol Glucuronide | 4-Hydroxypropranolol Glucuronide [extracellular space] + H+ [extracellular space] → 4-Hydroxypropranolol Glucuronide [cytosol] + H+ [cytosol] | several | - | - | -
4OH_PROPLte: beta-glucuronidase reaction product export 4-Hydroxypropanolol | 4-Hydroxypropanolol [cytosol] → 4-Hydroxypropanolol [extracellular space] | several | - | - | -
4OH_TRZ_GLCt2: Glucuronate transport in via proton symport 4-Hydroxy Triazolam Glucuronide | 4-Hydroxy Triazolam Glucuronide [extracellular space] + H+ [extracellular space] → 4-Hydroxy Triazolam Glucuronide [cytosol] + H+ [cytosol] | several | - | - | -
4OH_TRZte: beta-glucuronidase reaction product export 4-Hydroxytriazolam | 4-Hydroxytriazolam [cytosol] → 4-Hydroxytriazolam [extracellular space] | several | - | - | -
4OH_VCZ_GLCt2: Glucuronate transport in via proton symport 4-Hydroxyvoriconazole Glucuronide | 4-Hydroxyvoriconazole Glucuronide [extracellular space] + H+ [extracellular space] → 4-Hydroxyvoriconazole Glucuronide [cytosol] + H+ [cytosol] | several | - | - | -
4OH_VCZte: beta-glucuronidase reaction product export 4-Hydroxyvoriconazole | 4-Hydroxyvoriconazole [cytosol] → 4-Hydroxyvoriconazole [extracellular space] | several | - | - | -
5OHFVSGLUt2: Glucuronate transport in via proton symport 5-hydroxy-fluvastatin-glucuronide | 5-hydroxy-fluvastatin-glucuronide [extracellular space] + H+ [extracellular space] → 5-hydroxy-fluvastatin-glucuronide [cytosol] + H+ [cytosol] | several | - | - | -
5OHFVSte: beta-glucuronidase reaction product export 5-hydroxy-fluvastatin | 5-hydroxy-fluvastatin [cytosol] → 5-hydroxy-fluvastatin [extracellular space] | several | - | - | -
5OH_SULFP_GLCt2: Glucuronate transport in via proton symport 5-Hydroxy-Sulfapyridine-O-Glucuronide | 5-Hydroxy-Sulfapyridine-O-Glucuronide [extracellular space] + H+ [extracellular space] → 5-Hydroxy-Sulfapyridine-O-Glucuronide [cytosol] + H+ [cytosol] | several | - | - | -
5OH_SULFPte: beta-glucuronidase reaction product export 5-Hydroxy-Sulfapyridine | 5-Hydroxy-Sulfapyridine [cytosol] → 5-Hydroxy-Sulfapyridine [extracellular space] | several | - | - | -
6BHGLZGLCt2: Glucuronate transport in via proton symport 6-beta-OH-gliclazide-glucuronide | 6-beta-OH-gliclazide-glucuronide [extracellular space] + H+ [extracellular space] → 6-beta-OH-gliclazide-glucuronide [cytosol] + H+ [cytosol] | several | - | - | -
6BHGLZte: beta-glucuronidase reaction product export 6-beta-OH-gliclazide | 6-beta-OH-gliclazide [cytosol] → 6-beta-OH-gliclazide [extracellular space] | several | - | - | -
6OHFVSGLUt2: Glucuronate transport in via proton symport 6-hydroxy-fluvastatin-glucuronide | 6-hydroxy-fluvastatin-glucuronide [extracellular space] + H+ [extracellular space] → 6-hydroxy-fluvastatin-glucuronide [cytosol] + H+ [cytosol] | several | - | - | -
6OHFVSte: beta-glucuronidase reaction product export 6-hydroxy-fluvastatin | 6-hydroxy-fluvastatin [cytosol] → 6-hydroxy-fluvastatin [extracellular space] | several | - | - | -
7BHGLZGLCt2: Glucuronate transport in via proton symport (in),7-beta-OH-gliclazide-glucuronide | 7-beta-OH-gliclazide-glucuronide [extracellular space] + H+ [extracellular space] → 7-beta-OH-gliclazide-glucuronide [cytosol] + H+ [cytosol] | several | - | - | -
7BHGLZte: beta-glucuronidase reaction product export,7-beta-OH-gliclazide | 7-beta-OH-gliclazide [cytosol] → 7-beta-OH-gliclazide [extracellular space] | several | - | - | -
7OH_EFV_GLCt2: Glucuronate transport in via proton symport 7-hydroxy-Efavirenz Glucuronide | 7-hydroxy-Efavirenz Glucuronide [extracellular space] + H+ [extracellular space] → 7-hydroxy-Efavirenz Glucuronide [cytosol] + H+ [cytosol] | several | - | - | -
7OH_EFVte: beta-glucuronidase reaction product export 7-hydroxy-Efavirenz | 7-hydroxy-Efavirenz [cytosol] → 7-hydroxy-Efavirenz [extracellular space] | several | - | - | -
814DIOH_EFV_GLCt2: Glucuronate transport in via proton symport 8 14-Dihydroxyefavirenz Glucuronide | 8,14-Dihydroxyefavirenz Glucuronide [extracellular space] + H+ [extracellular space] → 8,14-Dihydroxyefavirenz Glucuronide [cytosol] + H+ [cytosol] | several | - | - | -
814DIOH_EFVte: beta-glucuronidase reaction product export 8 14-Dihydroxyefavirenz | 8,14-Dihydroxyefavirenz [cytosol] → 8,14-Dihydroxyefavirenz [extracellular space] | several | - | - | -
8OH_EFV_GLCt2: Glucuronate transport in via proton symport 8-hydroxy-Efavirenz Glucuronide | 8-hydroxy-Efavirenz Glucuronide [extracellular space] + H+ [extracellular space] → 8-hydroxy-Efavirenz Glucuronide [cytosol] + H+ [cytosol] | several | - | - | -
8OH_EFVte: beta-glucuronidase reaction product export 8-hydroxy-Efavirenz | 8-hydroxy-Efavirenz [cytosol] → 8-hydroxy-Efavirenz [extracellular space] | several | - | - | -
ACALDt: Acetaldehyde Reversible Transport | Acetaldehyde [extracellular space] ⇌ Acetaldehyde [cytosol] | several | - | - | -
ACGAMt2: N-acetylglucosamine transport via proton symport irreversible | N-acetyl-D-glucosamine [extracellular space] + H+ [extracellular space] → N-acetyl-D-glucosamine [cytosol] + H+ [cytosol] | several | - | - | -
ACGApts: N-Acetyl-D-glucosamine transport via PEP:Pyr PTS | N-acetyl-D-glucosamine [extracellular space] + Phosphoenolpyruvate [cytosol] → N-acetyl-D-glucosamine 6-phosphate(2-) [cytosol] + Pyruvate [cytosol] | several | 2.7.1.69 | SAG0090_RS113295 and unknown genes | -
ACMPGLUt2: Glucuronate transport in via proton symport Acetaminophen glucuronide | Acetaminophen glucuronide [extracellular space] + H+ [extracellular space] → Acetaminophen glucuronide [cytosol] + H+ [cytosol] | several | - | - | -
ACMP_GLCt2: Glucuronate transport in via proton symport Acetaminophen Glucuronide | Acetaminophen Glucuronide [extracellular space] + H+ [extracellular space] → Acetaminophen Glucuronide [cytosol] + H+ [cytosol] | several | - | - | -
ACMPte: beta-glucuronidase reaction product export Acetaminophen | acetaminophen/ paracetamol [cytosol] → acetaminophen/ paracetamol [extracellular space] | several | - | - | -
ACNAMabc: N-acetylneuraminic acid uptake via ABC transporter | N-acetylneuraminate [extracellular space] + ATP [cytosol] + H2O [cytosol] → N-acetylneuraminate [cytosol] + ADP [cytosol] + H+ [cytosol] + phosphate [cytosol] | several | - | - | -
ACTNdiff: R acetoin diffusion | (R)-Acetoin [extracellular space] ⇌ (R)-Acetoin [cytosol] | several | - | - | -
AC_AMN_B_GLY_GLCt2: Glucuronate transport in via proton symport Acetyl 4-Aminobenzoylglycine Glucuronide | Acetyl 4-Aminobenzoylglycine Glucuronide [extracellular space] + H+ [extracellular space] → Acetyl 4-Aminobenzoylglycine Glucuronide [cytosol] + H+ [cytosol] | several | - | - | -
AC_AMN_B_GLYte: beta-glucuronidase reaction product export Acetyl 4-Aminobenzoylglycine | Acetyl 4-Aminobenzoylglycine [cytosol] → Acetyl 4-Aminobenzoylglycine [extracellular space] | several | - | - | -
ACtr: acetate transporter | Acetate [extracellular space] ⇌ Acetate [cytosol] | several | - | - | -
ADOCBLabc: Adenosylcobalamin transport via ABC system | Adenosylcobalamin [extracellular space] + ATP [cytosol] + H2O [cytosol] → Adenosylcobalamin [cytosol] + ADP [cytosol] + H+ [cytosol] + phosphate [cytosol] | several | - | 1154823.3.1292_58.peg | -
ALAASPabc: L-alanyl-L-aspartate transport via ABC system | L-alanyl-L-aspartate [extracellular space] + ATP [cytosol] + H2O [cytosol] → ADP [cytosol] + L-alanyl-L-aspartate [cytosol] + H+ [cytosol] + phosphate [cytosol] | several | - | SAG0090_RS116075 or (SAG0090_RS116065 or SAG0090_RS119605) or (SAG0090_RS116070 or SAG0090_RS119610) or (SAG0090_RS115455 or SAG0090_RS116055) | -
ALAGLNabc: L-alanyl-L-glutamine transport via ABC system | L-alanyl-L-glutamine [extracellular space] + ATP [cytosol] + H2O [cytosol] → ADP [cytosol] + L-alanyl-L-glutamine [cytosol] + H+ [cytosol] + phosphate [cytosol] | several | - | SAG0090_RS116075 or (SAG0090_RS116065 or SAG0090_RS119605) or (SAG0090_RS119610 or SAG0090_RS116070) or (SAG0090_RS116055 or SAG0090_RS115455) | -
ALAGLUabc: L-alanyl-L-glutamate transport via ABC system | L-alanyl-L-glutamate [extracellular space] + ATP [cytosol] + H2O [cytosol] → ADP [cytosol] + L-alanyl-L-glutamate [cytosol] + H+ [cytosol] + phosphate [cytosol] | several | - | SAG0090_RS116075 or (SAG0090_RS119605 or SAG0090_RS116065) or (SAG0090_RS119610 or SAG0090_RS116070) or (SAG0090_RS115455 or SAG0090_RS116055) | -
ALAGLYabc: L-alanylglycine transport via ABC system | L-alanylglycine [extracellular space] + ATP [cytosol] + H2O [cytosol] → ADP [cytosol] + L-alanylglycine [cytosol] + H+ [cytosol] + phosphate [cytosol] | several | - | SAG0090_RS116075 or (SAG0090_RS119605 or SAG0090_RS116065) or (SAG0090_RS119610 or SAG0090_RS116070) or (SAG0090_RS115455 or SAG0090_RS116055) | -
ALAHISabc: L-alanyl-L-histidine transport via ABC system | L-alanyl-L-histidine [extracellular space] + ATP [cytosol] + H2O [cytosol] → ADP [cytosol] + L-alanyl-L-histidine [cytosol] + H+ [cytosol] + phosphate [cytosol] | several | - | SAG0090_RS116075 or (SAG0090_RS119605 or SAG0090_RS116065) or (SAG0090_RS116070 or SAG0090_RS119610) or (SAG0090_RS115455 or SAG0090_RS116055) | -
ALALEUabc: L-alanyl-L-leucine transport via ABC system | L-alanyl-L-leucine [extracellular space] + ATP [cytosol] + H2O [cytosol] → ADP [cytosol] + L-alanyl-L-leucine [cytosol] + H+ [cytosol] + phosphate [cytosol] | several | - | SAG0090_RS116075 or (SAG0090_RS116065 or SAG0090_RS119605) or (SAG0090_RS116070 or SAG0090_RS119610) or (SAG0090_RS115455 or SAG0090_RS116055) | -
ALATHRabc: L-alanyl-L-threonine transport via ABC system | L-alanyl-L-threonine [extracellular space] + ATP [cytosol] + H2O [cytosol] → ADP [cytosol] + L-alanyl-L-threonine [cytosol] + H+ [cytosol] + phosphate [cytosol] | several | - | SAG0090_RS116075 or (SAG0090_RS119605 or SAG0090_RS116065) or (SAG0090_RS116070 or SAG0090_RS119610) or (SAG0090_RS116055 or SAG0090_RS115455) | -
ALAt2r: L-Alanine Reversible Transport via Proton Symport | L-alanine [extracellular space] + H+ [extracellular space] ⇌ L-alanine [cytosol] + H+ [cytosol] | several | - | - | -
ALPZ_4OH_GLCt2: Glucuronate transport in via proton symport 4-Hydroxyalprazolam Glucuronide | 4-Hydroxyalprazolam Glucuronide [extracellular space] + H+ [extracellular space] → 4-Hydroxyalprazolam Glucuronide [cytosol] + H+ [cytosol] | several | - | - | -
ALPZ_4OHte: beta-glucuronidase reaction product export 4-Hydroxyalprazolam | 4-Hydroxyalprazolam [cytosol] → 4-Hydroxyalprazolam [extracellular space] | several | - | - | -
ALPZ_AOH_GLCt2: Glucuronate transport in via proton symport Alpha-Hydroxyalprazolam Glucuronide | Alpha-Hydroxyalprazolam Glucuronide [extracellular space] + H+ [extracellular space] → Alpha-Hydroxyalprazolam Glucuronide [cytosol] + H+ [cytosol] | several | - | - | -
ALPZ_AOHte: beta-glucuronidase reaction product export Alpha-Hydroxyalprazolam | Alpha-Hydroxyalprazolam [cytosol] → Alpha-Hydroxyalprazolam [extracellular space] | several | - | - | -
AM14_GLCt2: Glucuronate transport in via proton symport Desmethylalfentanil Glucuronide (AM14 Glucuronide) | Desmethylalfentanil Glucuronide (AM14 Glucuronide) [extracellular space] + H+ [extracellular space] → Desmethylalfentanil Glucuronide (AM14 Glucuronide) [cytosol] + H+ [cytosol] | several | - | - | -
AM14te: beta-glucuronidase reaction product export Desmethylalfentanil (AM14) | Desmethylalfentanil (AM14) [cytosol] → Desmethylalfentanil (AM14) [extracellular space] | several | - | - | -
AM1CCSte: beta-glucuronidase reaction product export AM1c (cyclosporine) | AM1c (cyclosporine) [cytosol] → AM1c (cyclosporine) [extracellular space] | several | - | - | -
AM1CGLCt2: Glucuronate transport in via proton symport AM1c-glucuronide (cyclosporine) | AM1c-glucuronide (cyclosporine) [extracellular space] + H+ [extracellular space] → AM1c-glucuronide (cyclosporine) [cytosol] + H+ [cytosol] | several | - | - | -
AM5_GLCt2: Glucuronate transport in via proton symport N-(4-Hydroxyphenyl)Propanamide Glucuronide (AM5 Glucuronide) | N-(4-Hydroxyphenyl)Propanamide Glucuronide (AM5 Glucuronide) [extracellular space] + H+ [extracellular space] → N-(4-Hydroxyphenyl)Propanamide Glucuronide (AM5 Glucuronide) [cytosol] + H+ [cytosol] | several | - | - | -
AM5te: beta-glucuronidase reaction product export N-(4-Hydroxyphenyl)Propanamide (AM5) | N-(4-Hydroxyphenyl)Propanamide (AM5) [cytosol] → N-(4-Hydroxyphenyl)Propanamide (AM5) [extracellular space] | several | - | - | -
AM6_GLCt2: Glucuronate transport in via proton symport Desmethylnoralfentanil Glucuronide (AM6 Glucuronide) | Desmethylnoralfentanil Glucuronide (AM6 Glucuronide) [extracellular space] + H+ [extracellular space] → Desmethylnoralfentanil Glucuronide (AM6 Glucuronide) [cytosol] + H+ [cytosol] | several | - | - | -
AM6te: beta-glucuronidase reaction product export Desmethylnoralfentanil (AM6) | Desmethylnoralfentanil (AM6) [cytosol] → Desmethylnoralfentanil (AM6) [extracellular space] | several | - | - | -
AMIO_C_GLCt2: Glucuronate transport in via proton symport Carboxylamiodarone Glucuronide (M19) | Carboxylamiodarone Glucuronide (M19) [extracellular space] + H+ [extracellular space] → Carboxylamiodarone Glucuronide (M19) [cytosol] + H+ [cytosol] | several | - | - | -
AMIO_Cte: beta-glucuronidase reaction product export Carboxylamiodarone (M12) | Carboxylamiodarone (M12) [cytosol] → Carboxylamiodarone (M12) [extracellular space] | several | - | - | -
AMIO_GLCt2: Glucuronate transport in via proton symport Amiodarone Glucuronide (M16) | Amiodarone Glucuronide (M16) [extracellular space] + H+ [extracellular space] → Amiodarone Glucuronide (M16) [cytosol] + H+ [cytosol] | several | - | - | -
AMIOte: beta-glucuronidase reaction product export Amiodarone | Amiodarone [cytosol] → Amiodarone [extracellular space] | several | - | - | -
AMNTD_M6_GLCt2: Glucuronate transport in via proton symport Amantadine M6 Glucuronide | Amantadine M6 Glucuronide [extracellular space] + H+ [extracellular space] → Amantadine M6 Glucuronide [cytosol] + H+ [cytosol] | several | - | - | -
AMNTD_M6te: beta-glucuronidase reaction product export Oxidation Product Of M3 M6 | Oxidation Product Of M3 M6 [cytosol] → Oxidation Product Of M3 M6 [extracellular space] | several | - | - | -
AMN_B_GLY_GLCt2: Glucuronate transport in via proton symport 4-Aminobenzoylglycine Glucuronide | 4-Aminobenzoylglycine Glucuronide [extracellular space] + H+ [extracellular space] → 4-Aminobenzoylglycine Glucuronide [cytosol] + H+ [cytosol] | several | - | - | -
AMN_B_GLYte: beta-glucuronidase reaction product export 4-Aminobenzoylglycine | 4-Aminobenzoylglycine [cytosol] → 4-Aminobenzoylglycine [extracellular space] | several | - | - | -
ARBTpts: arbutin transport via PEP:Pyr PTS | Arbutin [extracellular space] + Phosphoenolpyruvate [cytosol] → Arbutin 6-phosphate [cytosol] + Pyruvate [cytosol] | several | - | SAG0090_RS113450 and unknown gene and SAG0090_RS113450 and SAG0090_RS113450 and SAG0090_RS113295 | -
ARBabc: L-arabinose transport via ABC system | L-arabinose [extracellular space] + ATP [cytosol] + H2O [cytosol] → ADP [cytosol] + L-arabinose [cytosol] + H+ [cytosol] + phosphate [cytosol] | several | 3.6.3.17 | SAG0090_RS118020 | -
ARGabc: L-arginine transport via ABC system | L-arginine [extracellular space] + ATP [cytosol] + H2O [cytosol] → ADP [cytosol] + L-arginine [cytosol] + H+ [cytosol] + phosphate [cytosol] | several | 3.6.3.21 | 1154823.3.797_30.peg | -
r1667: Y+Lat2 Utilized Transport | L-arginine [extracellular space] + Ornithine [cytosol] ⇌ L-arginine [cytosol] + Ornithine [extracellular space] | several | - | 1154823.3.136.peg or 1154823.3.67.peg | -
ARGt2: L arginine transport in via proton symport | L-arginine [extracellular space] + H+ [extracellular space] → L-arginine [cytosol] + H+ [cytosol] | several | - | - | -
ARSENBabc: arsenobetaine transport in via ABC system | Arsenobetaine [extracellular space] + ATP [cytosol] + H2O [cytosol] → ADP [cytosol] + Arsenobetaine [cytosol] + H+ [cytosol] + phosphate [cytosol] | several | - | SAG0090_RS117650 and SAG0090_RS117650 and SAG0090_RS117655 | -
ASNt2r: L-asparagine reversible transport via proton symport | L-asparagine [extracellular space] + H+ [extracellular space] ⇌ L-asparagine [cytosol] + H+ [cytosol] | several | - | - | -
ASPt2r: L-aspartate reversible transport via proton symport | L-aspartate [extracellular space] + H+ [extracellular space] ⇌ L-aspartate [cytosol] + H+ [cytosol] | several | - | - | -
ATVACIDte: beta-glucuronidase reaction product export atorvastatin-acid | atorvastatin-acid [cytosol] → atorvastatin-acid [extracellular space] | several | - | - | -
ATVACYLGLUCt2: Glucuronate transport in via proton symport atorvastatin-acyl-glucuronide / G2 | atorvastatin-acyl-glucuronide / G2 [extracellular space] + H+ [extracellular space] → atorvastatin-acyl-glucuronide / G2 [cytosol] + H+ [cytosol] | several | - | - | -
ATVETHGLUCt2: Glucuronate transport in via proton symport atorvastatin-ether-glucuronide -G1 | atorvastatin-ether-glucuronide -G1 [extracellular space] + H+ [extracellular space] → atorvastatin-ether-glucuronide -G1 [cytosol] + H+ [cytosol] | several | - | - | -
ATVLACGLUCt2: Glucuronate transport in via proton symport atorvastatin-lactone-ether-glucuronide / G3 | atorvastatin-lactone-ether-glucuronide / G3 [extracellular space] + H+ [extracellular space] → atorvastatin-lactone-ether-glucuronide / G3 [cytosol] + H+ [cytosol] | several | - | - | -
ATVLACte: beta-glucuronidase reaction product export atorvastatin-lactone | atorvastatin-lactone [cytosol] → atorvastatin-lactone [extracellular space] | several | - | - | -
BHPM_GLCt2: Glucuronate transport in via proton symport Bis-(P-Hydroxy-Phenyl)-Pyridyl-2-Methane Glucuronide | Bis-(P-Hydroxy-Phenyl)-Pyridyl-2-Methane Glucuronide [extracellular space] + H+ [extracellular space] → Bis-(P-Hydroxy-Phenyl)-Pyridyl-2-Methane Glucuronide [cytosol] + H+ [cytosol] | several | - | - | -
BHPMte: beta-glucuronidase reaction product export (Bis-(P-Hydroxyphenyl)-Pyridyl-2-Methane | (Bis-(P-Hydroxyphenyl)-Pyridyl-2-Methane [cytosol] → (Bis-(P-Hydroxyphenyl)-Pyridyl-2-Methane [extracellular space] | several | - | - | -
BILR_355te: beta-glucuronidase reaction product export BILR 355 | BILR 355 [cytosol] → BILR 355 [extracellular space] | several | - | - | -
BILR_M10t2: Glucuronate transport in via proton symport BILR M10 | BILR M10 [extracellular space] + H+ [extracellular space] → BILR M10 [cytosol] + H+ [cytosol] | several | - | - | -
BILR_M12t2: Glucuronate transport in via proton symport BILR M12 | BILR M12 [extracellular space] + H+ [extracellular space] → BILR M12 [cytosol] + H+ [cytosol] | several | - | - | -
BILR_M14te: beta-glucuronidase reaction product export BILR M14 | BILR M14 [cytosol] → BILR M14 [extracellular space] | several | - | - | -
BILR_M15t2: Glucuronate transport in via proton symport BILR M15 | BILR M15 [extracellular space] + H+ [extracellular space] → BILR M15 [cytosol] + H+ [cytosol] | several | - | - | -
BILR_M16t2: Glucuronate transport in via proton symport BILR M16 | BILR M16 [extracellular space] + H+ [extracellular space] → BILR M16 [cytosol] + H+ [cytosol] | several | - | - | -
BILR_M7te: beta-glucuronidase reaction product export BILR M7 | BILR M7 [cytosol] → BILR M7 [extracellular space] | several | - | - | -
BSN_GLCt2: Glucuronate transport in via proton symport Bosentan Glucuronide | Bosentan Glucuronide [extracellular space] + H+ [extracellular space] → Bosentan Glucuronide [cytosol] + H+ [cytosol] | several | - | - | -
BSNte: beta-glucuronidase reaction product export Bosentan | Bosentan [cytosol] → Bosentan [extracellular space] | several | - | - | -
BTNabc: Biotin transport via ABC system | ATP [cytosol] + Biotin [extracellular space] + H2O [cytosol] → ADP [cytosol] + Biotin [cytosol] + H+ [cytosol] + phosphate [cytosol] | several | - | 1154823.3.1478_16.peg or 1154823.3.339_16.peg | -
BZ_GLCt2: Glucuronate transport in via proton symport Benzoic Acid Glucuronide | Benzoic Acid Glucuronide [extracellular space] + H+ [extracellular space] → Benzoic Acid Glucuronide [cytosol] + H+ [cytosol] | several | - | - | -
BZte: beta-glucuronidase reaction product export Benzoate | benzoate [cytosol] → benzoate [extracellular space] | several | - | - | -
CARIBUPGLU_St2: Glucuronate transport in via proton symport (in),S-carboxy ibuprofen glucuronide | S-carboxy ibuprofen glucuronide [extracellular space] + H+ [extracellular space] → S-carboxy ibuprofen glucuronide [cytosol] + H+ [cytosol] | several | - | - | -
CARIBUP_Ste: beta-glucuronidase reaction product export,S-carboxy ibuprofen | S-carboxy ibuprofen [cytosol] → S-carboxy ibuprofen [extracellular space] | several | - | - | -
CAt4i: Calcium transport via proton antiport, irreversible | calcium(2+) [extracellular space] + H+ [cytosol] → calcium(2+) [cytosol] + H+ [extracellular space] | several | - | - | -
CBZ_GLCt2: Glucuronate transport in via proton symport Carbamazepine Glucuronide | Carbamazepine Glucuronide [extracellular space] + H+ [extracellular space] → Carbamazepine Glucuronide [cytosol] + H+ [cytosol] | several | - | - | -
CBZte: beta-glucuronidase reaction product export Carbamazepine | Carbamazepine [cytosol] → Carbamazepine [extracellular space] | several | - | - | -
CD6168_GLCt2: Glucuronate transport in via proton symport CD6168 Glucuronide | CD6168 Glucuronide [extracellular space] + H+ [extracellular space] → CD6168 Glucuronide [cytosol] + H+ [cytosol] | several | - | - | -
CD6168te: beta-glucuronidase reaction product export CD6168 | CD6168 [cytosol] → CD6168 [extracellular space] | several | - | - | -
CELBpts: cellobiose transport via PEPPyr PTS | cellobiose [extracellular space] + Phosphoenolpyruvate [cytosol] → 6-Phospho-beta-D-glucosyl-(1,4)-D-glucose [cytosol] + Pyruvate [cytosol] | several | - | (SAG0090_RS116460 and SAG0090_RS116450) or SAG0090_RS116455 | -
CGLYabc: L-cysteinylglycine transport via ABC system | ATP [cytosol] + L-cysteinylglycine [extracellular space] + H2O [cytosol] → ADP [cytosol] + L-cysteinylglycine [cytosol] + H+ [cytosol] + phosphate [cytosol] | several | - | SAG0090_RS116075 or (SAG0090_RS116065 or SAG0090_RS119605) or (SAG0090_RS119610 or SAG0090_RS116070) or (SAG0090_RS116055 or SAG0090_RS115455) | -
CHLPHNCL_GLCt2: Glucuronate transport in via proton symport Chloramphenicol 3-Glucuronide | Chloramphenicol 3-Glucuronide [extracellular space] + H+ [extracellular space] → Chloramphenicol 3-Glucuronide [cytosol] + H+ [cytosol] | several | - | - | -
CHLPHNCLte: beta-glucuronidase reaction product export Chloramphenicol | Chloramphenicol [cytosol] → Chloramphenicol [extracellular space] | several | - | - | -
CHLabc: choline transport via ABC system | ATP [cytosol] + Choline [extracellular space] + H2O [cytosol] → ADP [cytosol] + Choline [cytosol] + H+ [cytosol] + phosphate [cytosol] | several | - | SAG0090_RS117300 and SAG0090_RS117295 and SAG0090_RS117305 and SAG0090_RS117290 | -
CHOLabc: Choline ABC transport | ATP [cytosol] + Choline sulfate [extracellular space] + H2O [cytosol] → ADP [cytosol] + Choline sulfate [cytosol] + H+ [cytosol] + phosphate [cytosol] | several | - | SAG0090_RS117300 and SAG0090_RS117295 and SAG0090_RS117290 and SAG0090_RS117305 | -
CLCXB_C_GLCt2: Glucuronate transport in via proton symport Carboxycelecoxib Glucuronide | Carboxycelecoxib Glucuronide [extracellular space] + H+ [extracellular space] → Carboxycelecoxib Glucuronide [cytosol] + H+ [cytosol] | several | - | - | -
CLCXB_Cte: beta-glucuronidase reaction product export Carboxycelecoxib | Carboxycelecoxib [cytosol] → Carboxycelecoxib [extracellular space] | several | - | - | -
CLCXB_GLCt2: Glucuronate transport in via proton symport Celecoxib Glucuronide | Celecoxib Glucuronide [extracellular space] + H+ [extracellular space] → Celecoxib Glucuronide [cytosol] + H+ [cytosol] | several | - | - | -
CLCXBte: beta-glucuronidase reaction product export Celecoxib | Celecoxib [cytosol] → Celecoxib [extracellular space] | several | - | - | -
CLOBI_Cte: beta-glucuronidase reaction product export Clopidogrel Carboxylic Acid | Clopidogrel Carboxylic Acid [cytosol] → Clopidogrel Carboxylic Acid [extracellular space] | several | - | - | -
CLOBI_GLCt2: Glucuronate transport in via proton symport Clopidogrel Acyl-Beta-D-Glucuronide | Clopidogrel Acyl-Beta-D-Glucuronide [extracellular space] + H+ [extracellular space] → Clopidogrel Acyl-Beta-D-Glucuronide [cytosol] + H+ [cytosol] | several | - | - | -
CO2t: CO2 Transporter via Diffusion | CO2 [extracellular space] ⇌ CO2 [cytosol] | several | - | - | -
COBALTt5: cobalt transport in/out via permease (no H+) | Co2+ [cytosol] ⇌ Co2+ [extracellular space] | several | - | SAG0090_RS111535 or SAG0090_RS112665 or SAG0090_RS0110290 | -
CRNabc: L-carnitine transport via ABC system | ATP [cytosol] + L-Carnitine [extracellular space] + H2O [cytosol] → ADP [cytosol] + L-Carnitine [cytosol] + H+ [cytosol] + phosphate [cytosol] | several | - | SAG0090_RS117295 and SAG0090_RS117300 and SAG0090_RS117305 and SAG0090_RS117290 | -
CRVSM1te: beta-glucuronidase reaction product export cerivastatin-M1 | cerivastatin-M1 [cytosol] → cerivastatin-M1 [extracellular space] | several | - | - | -
CRVSM23te: beta-glucuronidase reaction product export cerivastatin-M23 | cerivastatin-M23 [cytosol] → cerivastatin-M23 [extracellular space] | several | - | - | -
CTBTabc: Crotono-betaine ABC transport | ATP [cytosol] + crotonobetaine [extracellular space] + H2O [cytosol] → ADP [cytosol] + crotonobetaine [cytosol] + H+ [cytosol] + phosphate [cytosol] | several | - | SAG0090_RS117655 and SAG0090_RS117650 and SAG0090_RS117650 | -
CVM1GLUCt2: Glucuronate transport in via proton symport cerivastatin-M1-glucuronide | cerivastatin-M1-glucuronide [extracellular space] + H+ [extracellular space] → cerivastatin-M1-glucuronide [cytosol] + H+ [cytosol] | several | - | - | -
CVM23GLUCt2: Glucuronate transport in via proton symport cerivastatin-M23-glucuronide | cerivastatin-M23-glucuronide [extracellular space] + H+ [extracellular space] → cerivastatin-M23-glucuronide [cytosol] + H+ [cytosol] | several | - | - | -
CYSabc: L-cysteine transport via ABC system | ATP [cytosol] + L-cysteine [extracellular space] + H2O [cytosol] → ADP [cytosol] + L-cysteine [cytosol] + H+ [cytosol] + phosphate [cytosol] | several | 3.6.3.21 | 1154823.3.1663_19.peg or 1154823.3.738_20.peg or 1154823.3.739_19.peg | -